Roseibacterium-elongatum (paromita98/RECONSTRUCTION-OF-GENOME-SCALE-METABOLIC-MODEL): folate transformations II
Organism: Roseicyclus elongatus
12 reactions and 3 genes.

- NADP + 5-10-Methylenetetrahydrofolate ⇌ NADPH + 5-10-Methenyltetrahydrofolate in the cytosol. 5,10-methylenetetrahydrofolate:NADP+ oxidoreductase (EC 1.5.1.5), encoded by NZ_CP004372_1_3436709_3435984.
- H2O + 5-10-Methenyltetrahydrofolate ⇌ H+ + 10-Formyltetrahydrofolate in the cytosol. 5,10-Methenyltetrahydrofolate 5-hydrolase(decyclizing) (EC 3.5.4.9), encoded by NZ_CP004372_1_3436709_3435984.
- 5-Methyltetrahydropteroyltri-L-glutamate + Selenohomocysteine ⇌ Tetrahydropteroyltri-L-glutamate + Selenomethionine in the cytosol. 5-methyltetrahydropteroyltri-L-glutamate:L-selenohomocysteine Se-methyltransferase (EC 2.1.1.14), no gene assigned.
- NAD + Tetrahydrofolate ⇌ H+ + NADH + Dihydrofolate in the cytosol. 5,6,7,8-Tetrahydrofolate:NAD+ oxidoreductase (EC 1.5.1.3, 1.5.1.4), no gene assigned.
- NADP + Tetrahydrofolate ⇌ H+ + NADPH + Dihydrofolate in the cytosol. 5,6,7,8-Tetrahydrofolate:NADP+ oxidoreductase (EC 1.5.1.3, 1.5.1.4), no gene assigned.
- NAD + Dihydrofolate ⇌ H+ + NADH + Folate in the cytosol. Dihydrofolate:NAD+ oxidoreductase (EC 1.5.1.3, 1.5.1.4), no gene assigned.
- H+ + NADPH + Folate → NADP + Dihydrofolate in the cytosol. Dihydrofolate:NADP+ oxidoreductase (EC 1.5.1.3, 1.5.1.4), no gene assigned.
- 2 H+ + 2 NADPH + Folate → 2 NADP + Tetrahydrofolate in the cytosol. 5,6,7,8-tetrahydrofolate:NADP+ oxidoreductase (EC 1.5.1.3, 1.5.1.4), no gene assigned.
- ATP + Formate + Tetrahydrofolate → Phosphate + ADP + 10-Formyltetrahydrofolate in the cytosol. Formate:tetrahydrofolate ligase (ADP-forming) (EC 6.3.4.3), encoded by NZ_CP004372_1_1804730_1806391.
- H2O + Glycine + 5-10-Methylenetetrahydrofolate ⇌ L-Serine + Tetrahydrofolate in the cytosol. 5,10-Methylenetetrahydrofolate:glycine hydroxymethyltransferase (EC 2.1.2.1), encoded by NZ_CP004372_1_3521894_3523150.
- L-Serine + H4MPT → H2O + Glycine + 5,10-Methylenetetrahydromethanopterin in the cytosol. 5,10-methylenetetrahydromethanopterin:glycine hydroxymethyltransferase (EC 2.1.2.1), encoded by NZ_CP004372_1_3521894_3523150. Closed in the default model.
- 2 H+ + 2 NADH + Folate → 2 NAD + Tetrahydrofolate in the cytosol. 5,6,7,8-Tetrahydrofolate:NAD+ oxidoreductase (EC 1.5.1.3, 1.5.1.4), no gene assigned.

Genes: NZ_CP004372_1_1804730_1806391, NZ_CP004372_1_3521894_3523150, NZ_CP004372_1_3436709_3435984